Lysine biosynthesis in Gardnerella vaginalis (strain HMP9231)
Subsystem of Path2Models BMID000000142176, a genome-scale metabolic model of Gardnerella vaginalis (strain HMP9231). It holds 6 reactions and 6 genes.
The model assigns no subsystems; reactions are grouped by the KEGG pathway of their KEGG reaction, so a group may be only a fragment of its pathway. Arrows are two-way because the pipeline did not curate directions.

reaction | equation | compartment | EC | gene rule | PMID
MNXR832_i: L-Aspartate-4-semialdehyde:NADP+ oxidoreductase (phosphorylating) | H(+) + 4-phosphonato-L-aspartic acid(2-) + NADPH ⇌ L-aspartate 4-semialdehyde + NADP(+) + phosphate | intracellular | 1.2.1.11 | HMPREF9231_1322 | -
MNXR3044_i: L-Homoserine:NAD+ oxidoreductase | H(+) + NADH(2-) + L-aspartate 4-semialdehyde ⇌ L-homoserine zwitterion + NAD(+) | intracellular | 1.1.1.3 | HMPREF9231_1241 | -
MNXR3045_i: L-homoserine:NADP+ oxidoreductase | H(+) + L-aspartate 4-semialdehyde + NADPH ⇌ L-homoserine zwitterion + NADP(+) | intracellular | 1.1.1.3 | HMPREF9231_1241 | -
MNXR61396_i: L-aspartate-4-semialdehyde hydro-lyase [adding pyruvate and cyclizing; (2S,4S)-4-hydroxy-2,3,4,5-tetrahydrodipicolinate-forming] | pyruvate + L-aspartate 4-semialdehyde ⇌ H(+) + H2O + (4S)-4-hydroxy-2,3,4,5-tetrahydro-(2S)-dipicolinate | intracellular | 4.3.3.-, 4.3.3.7 | HMPREF9231_0059 or HMPREF9231_0874 | -
MNXR5251_i: UDP-N-acetylmuramoyl-L-alanyl-D-glutamyl-meso-2,6-diaminoheptanedioate:D-alanyl-D-alanine ligase(ADP-forming) | H(+) + UDP-N-acetylmuramoyl-L-alanyl-D-glutamyl-6-carboxy-L-lysyl-D-alanyl-D-alanine + ADP + phosphate ⇌ UDP-N-acetylmuramoyl-L-alanyl-D-gamma-glutamyl-meso-2,6-diaminoheptanedioate(4-) + ATP + D-alanyl-D-alanine | intracellular | 6.3.2.10, 6.3.2.15 | HMPREF9231_1087 | -
MNXR5186_i: UDP-N-acetylmuramoyl-L-alanyl-D-glutamate:(L)-meso-2,6-diaminoheptanedioate gamma-ligase (ADP-forming) | H(+) + UDP-N-acetylmuramoyl-L-alanyl-D-gamma-glutamyl-meso-2,6-diaminoheptanedioate(4-) + ADP + phosphate ⇌ ATP + meso-2,6-diaminopimelic acid dizwitterion + UDP-N-acetylmuramoyl-L-alanyl-D-glutamate(4-) | intracellular | 6.3.2.13 | HMPREF9231_0354 | -